bile acid biosynthesis, neutral pathway in an organism or community that the file does not name
Subsystem of filtered-Reactions.tbl (DriesClose/Validation-PaRMMoSaHN), a genome-scale metabolic model of an organism or community that the file does not name. It holds 12 reactions and 2 genes.

1. Androsterone:NAD+ oxidoreductase, EC 1.1.1.213
   NAD + Androsterone <=> H+ + NADH + Androstanedione  (cytosol)
   Genes: MAHDIM_01965

2. Androsterone:NADP+ oxidoreductase, EC 1.1.1.213
   NADP + Androsterone <=> H+ + NADPH + Androstanedione  (cytosol)
   Genes: MAHDIM_01965

3. 3alpha,7alpha,24-trihydroxy-5beta-cholestanoyl-CoA hydro-lyase [3alpha,7alpha-dihydroxy-5beta-cholest-24-enoyl-CoA-forming], EC 4.2.1.107
   H2O + 3alpha,7alpha-Dihydroxy-5beta-cholest-24-enoyl-CoA <=> 3alpha,7alpha,24-Trihydroxy-5beta-cholestanoyl-CoA  (cytosol)
   Genes: MAHDIM_04620

4. (24R,25R)-3alpha,7alpha,12alpha,24-tetrahydroxy-5beta-cholestanoyl-CoA hydro-lyase, EC 4.2.1.107
   3alpha,7alpha,12alpha,24-Tetrahydroxy-5beta-cholestanoyl-CoA <=> H2O + 3alpha,7alpha,12alpha-Trihydroxy-5beta-cholest-24-enoyl-CoA  (cytosol)
   Genes: MAHDIM_04620

5. (24R,25R)-3alpha,7alpha,12alpha,24-tetrahydroxy-5beta-cholestanoyl-CoA hydro-lyase, EC 4.2.1.107
   (24R,25R)-3alpha,7alpha,12alpha,24-Tetrahydroxy-5beta-cholestan-26- oyl-CoA <=> H2O + 3alpha,7alpha,12alpha-Trihydroxy-5beta-cholest-24-enoyl-CoA  (cytosol)
   Genes: MAHDIM_04620

6. 3alpha,7alpha-Dihydroxy-5beta-cholestane:NAD+ oxidoreductase (B-specific), EC 1.1.1.213
   NAD + 5beta-Cholestane-3alpha,7alpha-diol <=> H+ + NADH + 7alpha-Hydroxy-5beta-cholestan-3-one  (cytosol)
   Genes: MAHDIM_01965

7. 3alpha,7alpha-Dihydroxy-5beta-cholestane:NADP+ oxidoreductase (B-specific), EC 1.1.1.213
   NADP + 5beta-Cholestane-3alpha,7alpha-diol <=> H+ + NADPH + 7alpha-Hydroxy-5beta-cholestan-3-one  (cytosol)
   Genes: MAHDIM_01965

8. 3alpha,7alpha,12alpha-Trihydroxy-5beta-cholestane:NAD+ oxidoreductase (B-specific), EC 1.1.1.213
   NAD + 3alpha,7alpha,12alpha-Trihydroxycoprostane <=> H+ + NADH + 7alpha,12alpha-Dihydroxy-5beta-cholestan-3-one  (cytosol)
   Genes: MAHDIM_01965

9. 3alpha,7alpha,12alpha-Trihydroxy-5beta-cholestane:NADP+ oxidoreductase (B-specific), EC 1.1.1.213
   NADP + 3alpha,7alpha,12alpha-Trihydroxycoprostane <=> H+ + NADPH + 7alpha,12alpha-Dihydroxy-5beta-cholestan-3-one  (cytosol)
   Genes: MAHDIM_01965

10. 3alpha-hydroxy-5alpha-pregnan-20-one:NADP+ 3-oxidoreductase(A-specific), EC 1.1.1.213
   H+ + NADPH + 5alpha-Pregnane-3,20-dione <=> NADP + 3-alpha-OH DHP  (cytosol)
   Genes: MAHDIM_01965

11. 3alpha,21-dihydroxy-5alpha-pregnan-20-one:NADP+ 3-oxidoreductase(A-specific), EC 1.1.1.213
   H+ + NADPH + Allopregnane-21-ol-3,20-dione <=> NADP + 5-alpha-THDOC  (cytosol)
   Genes: MAHDIM_01965

12. 5alpha-pregnane-3alpha,20alpha-diol:NADP+ oxidoreductase(A-specific), EC 1.1.1.213
   H+ + NADPH + Allopregnan-20alpha-ol-3-one <=> NADP + Allopregnane-3alpha,20alpha-diol  (cytosol)
   Genes: MAHDIM_01965